Propanoate metabolism in [Bacteroides] pectinophilus
Subsystem of 384638.0 (lanl/friendlyNets), a genome-scale metabolic model of [Bacteroides] pectinophilus. It holds 7 reactions and 10 genes.
The model file names no subsystems; reactions are grouped by the subsystem or pathway that their identifiers have in BiGG, VMH, KEGG or MetaCyc, so a group may be only a fragment of its pathway.

1. (S)-methylmalonyl-CoA carboxy-lyase (propanoyl-CoA-forming), EC 4.1.1.41, 4.1.1.94, 7.2.4.3
   H+ + D-methylmalonyl-CoA → CO2 + Propionyl-CoA  (cytosol)
   Genes: UWN94538.1 or UWN97130.1 or UWN94539.1

2. propanoyl-CoA:formate C-propanoyltransferase, EC 2.3.1.-, 2.3.1.54
   CoA + 2-Oxobutyrate ⇌ Formate + Propionyl-CoA  (cytosol)
   Genes: UWN97164.1

3. propanoyl-CoA:phosphate propanoyltransferase, EC 2.3.1.-, 2.3.1.222, 2.3.1.8
   Phosphate + Propionyl-CoA ⇌ Propionyl phosphate + CoA  (cytosol)
   Genes: UWN94443.1

4. glycerone-phosphate phosphate-lyase (methylglyoxal-forming), EC 4.2.3.3
   Glycerone-phosphate → 2-Oxopropanal + Phosphate  (cytosol)
   Genes: UWN94416.1

5. aldose reductase (methylglyoxal), EC 1.1.1.-
   NADPH + H+ + 2-Oxopropanal ⇌ Acetol + NADP  (cytosol)
   Genes: UWN94520.1

6. Propane-1,2-diol:NAD+ oxidoreductase, EC 1.1.1.77
   1,2-Propanediol + NAD ⇌ L-Lactaldehyde + NADH + H+  (cytosol)
   Genes: UWN97011.1

7. Propane-1,3-diol:NAD+ 1-oxidoreductase, EC 1.1.1.1, 1.1.1.202
   Propanal + NADH + H+ ⇌ Optal + NAD  (cytosol)
   Genes: UWN96058.1 or UWN95725.1